Pathway: Glutathione metabolism - Mannheimia varigena USDA-ARS-USMARC-1296
KEGG pathway mvi00480
Organism: Mannheimia varigena USDA-ARS-USMARC-1296 (Prokaryotes > Bacteria > other Gammaproteobacteria > Mannheimia)
The steps and any description are KEGG's general ones. This genome's genes are matched to them by orthology.
Class: Metabolism > Metabolism of other amino acids

Reactions
  L-Glutamate => gamma-L-Glutamyl-L-cysteine. ATP + L-Glutamate + L-Cysteine <=> ADP + Orthophosphate + gamma-L-Glutamyl-L-cysteine (R00894, EC 6.3.2.2). Catalysed by glutamate---cysteine ligase: X808_18210.
  NADPH + Glutathione disulfide => NADP+ + Glutathione. 2 Glutathione + NADP+ <=> Glutathione disulfide + NADPH + H+ (R00115, EC 1.8.1.7). Catalysed by glutathione reductase (NADPH): X808_6270.
  Cys-Gly => Glycine + L-Cysteine. Cys-Gly + H2O <=> L-Cysteine + Glycine (R00899, EC 3.4.11.1, 3.4.11.2, 3.4.11.23, 3.4.13.-). Catalysed by leucyl aminopeptidase: X808_15280; aminopeptidase N: X808_4210; dipeptidase D: X808_5480; PepB aminopeptidase: X808_13920.
  RX + Glutathione => R-S-Glutathione. RX + Glutathione <=> Halide + R-S-Glutathione (R03522, EC 2.5.1.18). Catalysed by glutathione S-transferase: X808_20400, X808_20600, X808_5040.
  R-S-Cysteinylglycine => S-Substituted L-cysteine + Glycine. R-S-Cysteinylglycine + H2O <=> S-Substituted L-cysteine + Glycine (R04951, EC 3.4.11.1, 3.4.11.2, 3.4.11.23, 3.4.13.-). Catalysed by leucyl aminopeptidase: X808_15280; aminopeptidase N: X808_4210; dipeptidase D: X808_5480; PepB aminopeptidase: X808_13920.
  NADP+ => NADPH. Isocitrate + NADP+ <=> 2-Oxoglutarate + CO2 + NADPH + H+ (R00267, EC 1.1.1.42). Catalysed by isocitrate dehydrogenase: X808_10660.
  NADP+ => NADPH. 6-Phospho-D-gluconate + NADP+ <=> D-Ribulose 5-phosphate + CO2 + NADPH + H+ (R01528, EC 1.1.1.44). Catalysed by 6-phosphogluconate dehydrogenase: X808_17680.
  NADP+ => NADPH. beta-D-Glucose 6-phosphate + NADP+ <=> D-Glucono-1,5-lactone 6-phosphate + NADPH + H+ (R02736, EC 1.1.1.363, 1.1.1.49). Catalysed by glucose-6-phosphate 1-dehydrogenase: X808_17720.
  L-Ornithine => Putrescine. L-Ornithine <=> Putrescine + CO2 (R00670, EC 4.1.1.17). Catalysed by ornithine decarboxylase: X808_8430.
